Pyrimidine metabolism - Sphingobium sp. CAP-1
KEGG pathway spca00240
Organism: Sphingobium sp. CAP-1 (Prokaryotes > Bacteria > Alphaproteobacteria > Sphingobium)
The steps and any description are KEGG's general ones. This genome's genes are matched to them by orthology.
Only part of this genome's gene assignments is listed here.
Class: Metabolism > Nucleotide metabolism

Pyrimidine deoxyribonucleotide biosynthesis, UDP => dTTP (module M00938, complete in this genome):
1) UDP => dUDP. Reaction R02018.
2) dUDP <=> dUTP. ATP + dUDP <=> ADP + dUTP (R02331, EC 2.7.4.6). Catalysed by nucleoside-diphosphate kinase: GL174_08030.
3) dUTP => dUMP. Reaction R02100.
4) dUMP => dTMP. dUMP + 5,10-Methylenetetrahydrofolate <=> Dihydrofolate + dTMP (R02101, EC 2.1.1.45). Catalysed by thymidylate synthase: thyA (GL174_03980).
5) dTMP => dTDP. ATP + dTMP <=> ADP + dTDP (R02094, EC 2.7.4.9). Catalysed by dTMP kinase: tmk (GL174_05055).
6) dTDP <=> dTTP. ATP + dTDP <=> ADP + dTTP (R02093, EC 2.7.4.6). Catalysed by nucleoside-diphosphate kinase: GL174_08030.

Pyrimidine degradation, uracil => 3-hydroxypropanoate (module M00939, partly present):
1) Uracil => (Z)-3-Ureidoacrylate peracid. Uracil + Reduced FMN + Oxygen <=> (Z)-3-Ureidoacrylate peracid + FMN (R09936, EC 1.14.99.46). Catalysed by pyrimidine oxygenase: rutA (GL174_02565).
2) (Z)-3-Ureidoacrylate peracid => (Z)-3-Peroxyaminoacrylate. (Z)-3-Ureidoacrylate peracid + H2O <=> (Z)-3-Peroxyaminoacrylate + Carbamate (R09947, EC 3.5.1.110). Catalysed by ureidoacrylate peracid hydrolase: rutB (GL174_02550).
3) (Z)-3-Peroxyaminoacrylate <=> Aminoacrylate (R09982). Catalysed by aminoacrylate peracid reductase: rutC (GL174_02555).
4) Aminoacrylate => 3-Oxopropanoate. Aminoacrylate + H2O <=> 3-Oxopropanoate + Ammonia (R09983, EC 3.5.1.-). Catalysed by aminoacrylate hydrolase: rutD (GL174_02560).
5) 3-Oxopropanoate => 3-Hydroxypropanoate. Reaction R09289.

Further reactions:
- L-Glutamine => Carbamoyl phosphate. 2 ATP + L-Glutamine + HCO3- + H2O <=> 2 ADP + Orthophosphate + L-Glutamate + Carbamoyl phosphate (R00575, EC 6.3.5.5). Catalysed by carbamoyl-phosphate synthase small subunit: carA (GL174_17575).
- Orotidine 5'-phosphate => UMP. Orotidine 5'-phosphate <=> UMP + CO2 (R00965, EC 4.1.1.23). Catalysed by orotidine-5'-phosphate decarboxylase: pyrF (GL174_03410).
- UDP <=> UTP. ATP + UDP <=> ADP + UTP (R00156, EC 2.7.4.6). Catalysed by nucleoside-diphosphate kinase: GL174_08030.
- CTP <=> CDP. ATP + CDP <=> ADP + CTP (R00570, EC 2.7.4.6). Catalysed by nucleoside-diphosphate kinase: GL174_08030.
- UMP => Uridine. UMP + H2O <=> Uridine + Orthophosphate (R00963, EC 3.1.3.5). Catalysed by 5'/3'-nucleotidase: surE (GL174_03335).
- dUMP => dUDP. ATP + dUMP <=> ADP + dUDP (R02098, EC 2.7.4.9). Catalysed by dTMP kinase: tmk.
- dUMP => Deoxyuridine. dUMP + H2O <=> Deoxyuridine + Orthophosphate (R02102, EC 3.1.3.5). Catalysed by 5'/3'-nucleotidase: surE.
- dTMP => Thymidine. dTMP + H2O <=> Thymidine + Orthophosphate (R01569, EC 3.1.3.5). Catalysed by 5'/3'-nucleotidase: surE.
- dTTP => dTMP. dTTP + H2O <=> dTMP + Diphosphate (R11323, EC 3.6.1.9, 3.6.1.-). Catalysed by nucleoside triphosphate diphosphatase: mazG (GL174_05090); nucleoside triphosphate pyrophosphatase: maf (GL174_10400).
- Ureidoacrylate => Aminoacrylate + Carbamate. Ureidoacrylate + H2O <=> Aminoacrylate + Carbamate (R09980, EC 3.5.1.110). Catalysed by ureidoacrylate peracid hydrolase: rutB.
- UTP => UMP. UTP + H2O <=> UMP + Diphosphate (R00662, EC 3.6.1.9, 3.6.1.-). Catalysed by nucleoside triphosphate diphosphatase: mazG; nucleoside triphosphate pyrophosphatase: maf.
- CTP => CMP. CTP + H2O <=> CMP + Diphosphate (R00515, EC 3.6.1.9, 3.6.1.-). Catalysed by nucleoside triphosphate diphosphatase: mazG; nucleoside triphosphate pyrophosphatase: maf.
- CMP => Cytidine. CMP + H2O <=> Cytidine + Orthophosphate (R00511, EC 3.1.3.5). Catalysed by 5'/3'-nucleotidase: surE.
- dCDP <=> dCTP. ATP + dCDP <=> ADP + dCTP (R02326, EC 2.7.4.6). Catalysed by nucleoside-diphosphate kinase: GL174_08030.
- dCMP => Deoxycytidine. dCMP + H2O <=> Deoxycytidine + Orthophosphate (R01664, EC 3.1.3.5). Catalysed by 5'/3'-nucleotidase: surE.
- 2'-Deoxy-5-hydroxymethylcytidine-5'-diphosphate => 2'-Deoxy-5-hydroxymethylcytidine-5'-triphosphate. 2'-Deoxy-5-hydroxymethylcytidine-5'-diphosphate + ATP <=> 2'-Deoxy-5-hydroxymethylcytidine-5'-triphosphate + ADP (R00139, EC 2.7.4.6). Catalysed by nucleoside-diphosphate kinase: GL174_08030.
- Deoxycytidine => Deoxyuridine. Deoxycytidine + H2O <=> Deoxyuridine + Ammonia (R02485, EC 3.5.4.5). Catalysed by cytidine deaminase: GL174_05815.
- Cytidine => Uridine. Cytidine + H2O <=> Uridine + Ammonia (R01878, EC 3.5.4.5). Catalysed by cytidine deaminase: GL174_05815.
- 3'-UMP => Uridine. 3'-UMP + H2O <=> Uridine + Orthophosphate (R01877, EC 3.1.3.6). Catalysed by 5'/3'-nucleotidase: surE.
- 3'-CMP => Cytidine. 3'-CMP + H2O <=> Cytidine + Orthophosphate (R02370, EC 3.1.3.6). Catalysed by 5'/3'-nucleotidase: surE.

Modules complete in this genome:
- Pyrimidine deoxyribonucleotide biosynthesis, UDP => dTTP (M00938)
